One subsystem of AGORA2 Escherichia coli 2875150, a genome-scale metabolic model of Escherichia coli 2875150, version 2.01: 17 reactions and 19 genes.

- 5-amino-1-(5-phospho-D-ribosyl)imidazole-4-carboxylate + H+ => 5-amino-1-(5-phospho-D-ribosyl)imidazole + CO2 in the cytosol. 5aizc decarboxylase (EC 4.1.1.21), encoded by (EC2875150_RS19830 and EC2875150_RS19835) or EC2875150_RS19835 or EC2875150_RS19830. MetaNetX MNXR81638.
- 5-Hydroxyisourate + H2O <=> 5-Hydroxy-2-oxo-4-ureido-2,5-dihydro-1H-imidazole-5-carboxylate + H+ in the cytosol. 5-Hydroxyisourate amidohydrolase, encoded by EC2875150_RS17020 or WP_000126543.1.
- Adenosine + H2O + H+ => Inosine + Ammonium in the cytosol. Adenosine Deaminase (EC 3.5.4.4), encoded by WP_000567490.1 or EC2875150_RS13840. Rhea 24411; KEGG R01560; MetaNetX MNXR95432.
- Inosine + phosphate <=> Hypoxanthine + alpha-D-Ribose 1-phosphate in the cytosol. Purine-Nucleoside Phosphorylase (Inosine) (EC 2.4.2.1, 2.4.2.15), encoded by EC2875150_RS00170 or WP_000224879.1. Rhea 27649; KEGG R01863; MetaNetX MNXR103347.
- Deoxyinosine + phosphate <=> 2-Deoxy-D-ribose 1-phosphate + Hypoxanthine in the cytosol. Purine-Nucleoside Phosphorylase (Deoxyinosine) (EC 2.4.2.1, 2.4.2.4), encoded by EC2875150_RS00170 or WP_000224879.1. Rhea 27753; KEGG R02748; MetaNetX MNXR103348.
- 2-deoxyadenosine + phosphate <=> 2-Deoxy-D-ribose 1-phosphate + Adenine in the cytosol. Purine-Nucleoside Phosphorylase (Deoxyadenosine) (EC 2.4.2.1), encoded by EC2875150_RS00170 or WP_000224879.1. Rhea 27745; KEGG R02557; MetaNetX MNXR103344.
- Deoxyguanosine + phosphate <=> 2-Deoxy-D-ribose 1-phosphate + Guanine in the cytosol. Purine-Nucleoside Phosphorylase (Deoxyguanosine) (EC 2.4.2.1, 2.4.2.4), encoded by EC2875150_RS00170 or WP_000224879.1. Rhea 27741; KEGG R01969; MetaNetX MNXR103346.
- Guanine + H2O + H+ => Ammonium + Xanthine in the cytosol. Guanine Deaminase (EC 3.5.4.3), encoded by WP_000567490.1 or EC2875150_RS13840. Rhea 14668; KEGG R01676; MetaNetX MNXR100464.
- Diphosphate + Xanthosine 5-phosphate <=> 5-Phospho-alpha-D-ribose 1-diphosphate + Xanthine in the cytosol. Xanthine phosphoribosyltransferase, reversible (EC 2.4.2.22, 2.4.2.8), encoded by EC2875150_RS21700 or EC2875150_RS21035 or WP_001291990.1. MetaNetX MNXR70076.
- H2O + NAD+ + Xanthine => H+ + NADH + Urate in the cytosol. Xanthine:NAD+ Oxidoreductase (EC 1.17.1.4), encoded by EC2875150_RS07965 and EC2875150_RS07960 and EC2875150_RS07955. MetaNetX MNXR5348.
- Guanosine + phosphate <=> Guanine + alpha-D-Ribose 1-phosphate in the cytosol. Purine-Nucleoside Phosphorylase (Guanosine) (EC 2.4.2.1, 2.4.2.15), encoded by EC2875150_RS00170 or WP_000224879.1. Rhea 13236; KEGG R02147; MetaNetX MNXR103345.
- Nebularine + phosphate <=> Purine + alpha-D-Ribose 1-phosphate in the cytosol. Purine nucleoside:orthophosphate ribosyltransferase, encoded by WP_000224879.1.
- Adenosine + H2O => Adenine + D-ribose in the cytosol. adenosine hydrolase (EC 3.2.2.8), encoded by EC2875150_RS11125 or EC2875150_RS22140. MetaNetX MNXR68287.
- Allantoin + H2O => allantoate + H+ in the cytosol. allantoinase (EC 3.5.2.5), encoded by EC2875150_RS19885. MetaNetX MNXR81659.
- H2O + IMP => Inosine + phosphate in the cytosol. 5-Nucleotidase (IMP) (EC 3.1.3.5, 3.1.3.99), encoded by EC2875150_RS20045. Rhea 27721; KEGG R01126; MetaNetX MNXR102030.
- NAD+ + (-)-Ureidoglycolate => H+ + NADH + Oxalureate in the cytosol. ureidoglycolate dehydrogenase (EC 1.1.1.154), encoded by EC2875150_RS19860 or EC2875150_RS19860. MetaNetX MNXR5296.
- NADP+ + (-)-Ureidoglycolate <=> H+ + NADPH + Oxalureate in the cytosol. (S)-urdglyc[c]:nad[c]P+ oxidoreductase (EC 1.1.1.154), encoded by EC2875150_RS19860 or EC2875150_RS19860. MetaNetX MNXR6856.

Subsystem: Purine catabolism